Transport, ER in Yarrowia lipolytica
Subsystem of Genome-scale model of Yarrowia lipolytica W29 (yhong075-sketch/iyali26_gem), a genome-scale metabolic model of Yarrowia lipolytica. It holds 48 reactions.

1. 1D-myo-inositol 1-phosphate transport
   1D-myo-inositol 1-phosphate [endoplasmic reticulum] <-> 1D-myo-inositol 1-phosphate [cytoplasm]

2. ADP transport
   ADP [cytoplasm] <-> ADP [endoplasmic reticulum]

3. ATP transport
   ATP [cytoplasm] <-> ATP [endoplasmic reticulum]

4. CO2 transport
   carbon dioxide [cytoplasm] <-> carbon dioxide [endoplasmic reticulum]

5. coenzyme A transport
   coenzyme A [cytoplasm] <-> coenzyme A [endoplasmic reticulum]

6. dolichol phosphate transport
   dolichyl phosphate [cytoplasm] <-> dolichyl phosphate [endoplasmic reticulum]

7. ergosta-5,6,22,24,(28)-tetraen-3beta-ol transport
   ergosta-5,7,22,24(28)-tetraen-3beta-ol [cytoplasm] <-> ergosta-5,7,22,24(28)-tetraen-3beta-ol [endoplasmic reticulum]

8. ergosterol transport
   ergosterol [endoplasmic reticulum] <-> ergosterol [cytoplasm]

9. hexacosanoyl-CoA transport
   hexacosanoyl-CoA [cytoplasm] <-> hexacosanoyl-CoA [endoplasmic reticulum]

10. L-serine transport
   L-serine [cytoplasm] <-> L-serine [endoplasmic reticulum]

11. mannan transport
   mannan [cytoplasm] <-> mannan [endoplasmic reticulum]

12. NADP(+) transport
   NADP(+)_C21H28N7O17P3 [cytoplasm] <-> NADP(+)_C21H28N7O17P3 [endoplasmic reticulum]

13. NADPH transport
   NADPH [cytoplasm] <-> NADPH [endoplasmic reticulum]

14. O2 transport
   oxygen [cytoplasm] <-> oxygen [endoplasmic reticulum]

15. palmitoyl-CoA transport
   palmitoyl-CoA [cytoplasm] <-> palmitoyl-CoA [endoplasmic reticulum]

16. squalene transport
   squalene [cytoplasm] <-> squalene [endoplasmic reticulum]

17. squalene-2,3-epoxide transport
   (S)-2,3-epoxysqualene [endoplasmic reticulum] <-> (S)-2,3-epoxysqualene [cytoplasm]

18. tetracosanoyl-CoA transport
   tetracosanoyl-CoA [cytoplasm] <-> tetracosanoyl-CoA [endoplasmic reticulum]

19. water diffusion
   H2O [cytoplasm] <-> H2O [endoplasmic reticulum]

20. Dolichyl phosphate D-mannose transport
   dolichyl D-mannosyl phosphate [endoplasmic reticulum] <-> Dolichyl phosphate D-mannose [cytoplasm]

21. GDP-mannose transport
   GDP-mannose [endoplasmic reticulum] <-> GDP-alpha-D-mannose [cytoplasm]

22. GDP transport
   GDP [cytoplasm] <-> GDP [endoplasmic reticulum] + 3 H+_p+1 [cytoplasm]

23. H+ diffusion
   H+_p+1 [cytoplasm] <-> H+_p+1 [endoplasmic reticulum]

24. UMP transport
   UMP [cytoplasm] <-> UMP [endoplasmic reticulum] + 2 H+_p+1 [cytoplasm]

25. UDP transport
   UDP [cytoplasm] <-> UDP [endoplasmic reticulum] + 3 H+_p+1 [cytoplasm]

26. Sphinganine transport
   sphinganine [endoplasmic reticulum] <-> Sphinganine [cytoplasm]

27. Ceramide-1 (Sphinganine:n-C26:0) transport
   ceramide-1-(C26) [endoplasmic reticulum] <-> Ceramide-1 (Sphinganine:n-C26:0) [cytoplasm]

28. Ceramide-1 (Sphinganine:n-C24:0) transport
   ceramide-1-(C24) [endoplasmic reticulum] <-> Ceramide-1 (Sphinganine:n-C24:0) [cytoplasm]

29. Phytosphingosine transport
   Phytosphingosine [cytoplasm] <-> phytosphingosine [endoplasmic reticulum]

30. Ceramide-2 (Phytosphingosine:n-C24:0) transport
   ceramide-2-(C24) [endoplasmic reticulum] <-> Ceramide-2 (Phytosphingosine:n-C24:0) [cytoplasm]

31. Ceramide-2 (Phytosphingosine:n-C26:0) transport
   Ceramide-2 (Phytosphingosine:n-C26:0) [cytoplasm] <-> ceramide-2-(C26) [endoplasmic reticulum]

32. AC-CoA transport
   acetyl-CoA [cytoplasm] <-> Acyl-coA [endoplasmic reticulum]

33. UDP-glucose transport
   UDP-glucose [endoplasmic reticulum] <-> UDP-D-glucose [cytoplasm]

34. phosphatidate transport
   phosphatidate [endosomal membrane] <-> phosphatidate [cytoplasm]

35. mannosylinositol phosphorylceramide A (C24)_C54H106NO16P transport
   mannosylinositol phosphorylceramide A (C24) [endoplasmic reticulum] <-> mannosylinositol phosphorylceramide A (C24) [cytoplasm]

36. mannosylinositol phosphorylceramide A (C26)_C56H110NO16P transport
   mannosylinositol phosphorylceramide A (C26) [endoplasmic reticulum] <-> mannosylinositol phosphorylceramide A (C26) [cytoplasm]

37. mannosylinositol phosphorylceramide B (C24)_C54H106NO17P transport
   mannosylinositol phosphorylceramide B (C24) [endoplasmic reticulum] <-> mannosylinositol phosphorylceramide B (C24) [cytoplasm]

38. mannosylinositol phosphorylceramide B (C26)_C56H110NO17P transport
   mannosylinositol phosphorylceramide B (C26) [endoplasmic reticulum] <-> mannosylinositol phosphorylceramide B (C26) [cytoplasm]

39. Ceramide-3 (Phytosphingosine:n-C24:0OH) trasnport
   ceramide-3-(C24) [endoplasmic reticulum] <-> Ceramide-3 (Phytosphingosine:n-C24:0OH) [cytoplasm]

40. mannosylinositol phosphorylceramide C (C24)_C54H106NO18P transport
   mannosylinositol phosphorylceramide C (C24) [endoplasmic reticulum] <-> mannosylinositol phosphorylceramide C (C24) [cytoplasm]

41. mannosylinositol phosphorylceramide C (C26)_C56H110NO18P transport
   mannosylinositol phosphorylceramide C (C26) [endoplasmic reticulum] <-> mannosylinositol phosphorylceramide C (C26) [cytoplasm]

42. Ceramide-3 (Phytosphingosine:n-C26:0OH)transport
   ceramide-3-(C26) [endoplasmic reticulum] <-> Ceramide-3 (Phytosphingosine:n-C26:0OH) [cytoplasm]

43. 1,2-Diacyl-sn-glycerol transport
   1,2-Diacyl-sn-glycerol [endoplasmic reticulum] <-> 1,2-Diacyl-sn-glycerol [cytoplasm]

44. Triacylglycerol transport
   triglyceride [cytoplasm] <-> Triacylglycerol [endoplasmic reticulum]

45. Dolichyl diphosphate transport
   Dolichyl diphosphate [cytoplasm] <-> Dolichyl diphosphate [endoplasmic reticulum]

46. S_Adenosyl_L_methionine transport
   S Adenosyl L methionine [cytoplasm] <-> S-adenosyl-L-methionine [endosomal membrane]

47. S_Adenosyl_L_homocysteine transport
   S Adenosyl L homocysteine [cytoplasm] <-> S-adenosyl-L-homocysteine [endosomal membrane]

48. Dodecanoyl_CoA__n_C120CoA Transport
   Dodecanoyl CoA n [cytoplasm] <-> lauroyl-CoA [endosomal membrane]